One subsystem of Oribacterium_sp._P6A1_[OrispP6A1_FD]-draft (thh32/MiMiC2), a genome-scale metabolic model of Oribacterium sp. P6A1: 4 reactions and 4 genes.

- H+ + Pyruvate + TPP -> CO2 + 2-Hydroxyethyl-ThPP in the cytosol. pyruvate:thiamin diphosphate acetaldehydetransferase (decarboxylating) (EC 4.1.1.1), encoded by scaffold00001_11500_9878 or scaffold00001_14804_13164 or scaffold00002_75544_77142.
- TPP + Acetaldehyde <-> 2-Hydroxyethyl-ThPP in the cytosol. rxn00544 (EC 4.1.1.1), encoded by scaffold00002_75544_77184.
- H+ + Pyruvate -> CO2 + Acetaldehyde in the cytosol. pyruvate carboxy-lyase (acetaldehyde-forming) (EC 4.1.1.1), encoded by scaffold00002_75544_77184.
- H+ + 4MOP -> CO2 + 3-Methylbutanal in the cytosol. 4-Methyl-2-oxopentanoate decarboxylase (EC 4.1.1.1), encoded by scaffold00002_75544_77184.

Subsystem: pyruvate fermentation to acetoin III